One subsystem of SRR9206030.asm1 (Gibbons-Lab/2021_microbiome_course_data), a genome-scale metabolic model of an organism or community that the file does not name: 4 reactions and 2 genes.
The model file names no subsystems; reactions are grouped by the subsystem or pathway that their identifiers have in BiGG, VMH, KEGG or MetaCyc, so a group may be only a fragment of its pathway.

- ATP + Benzoate + CoA + 4 H+ => AMP + Benzoyl-CoA + Diphosphate in the cytosol. Benzoate CoA ligase (EC 6.2.1.25), encoded by k141_73_50.
- Benzoate + 4 H+ + Succinyl-CoA <=> Benzoyl-CoA + Succinate in the cytosol. Succinyl:benzoate CoA transferase, encoded by k141_81_83.
- 4-Hydroxybenzoate + Succinyl-CoA <=> 4 hydroxybenoyl CoA + Succinate in the cytosol. Succinyl:4-hydroxybenzoate CoA transferase, encoded by k141_81_83.
- 4-Hydroxybenzoate + ATP + CoA => 4 hydroxybenoyl CoA + AMP + Diphosphate in the cytosol. 4-hydroxybenzoate--coenzyme A ligase (EC 6.2.1.27), encoded by k141_73_50.

Genes: k141_73_50, k141_81_83

Subsystem: Aromatic Compound degradation